Pathway: 2-Oxocarboxylic acid metabolism - Constantimarinum furrinae
KEGG pathway alti01210
Organism: Constantimarinum furrinae (Prokaryotes > Bacteria > Bacteroidota > Constantimarinum)
Genes are placed on KEGG's reference pathway by orthology. The organism may not use every step.
Only part of this genome's gene assignments is listed here.
Class: Pathway map

[Citrate cycle, first carbon oxidation, oxaloacetate => 2-oxoglutarate (module M00010, complete in this genome)]
1. Oxaloacetate + Acetyl-CoA => Citrate. Citrate + CoA <=> Acetyl-CoA + H2O + Oxaloacetate (R00351, EC 2.3.3.1). Catalysed by citrate synthase: ALE3EI_1505.
2. Citrate => Isocitrate. Citrate <=> cis-Aconitate + H2O (R01325, EC 4.2.1.3). Catalysed by aconitate hydratase: ALE3EI_0052. Then: Isocitrate <=> cis-Aconitate + H2O (R01900, EC 4.2.1.3). Catalysed by aconitate hydratase: ALE3EI_0052. Alternatively: Citrate <=> Isocitrate (R01324, EC 4.2.1.3). Catalysed by aconitate hydratase: ALE3EI_0052.
3. Isocitrate => 2-Oxoglutarate. Isocitrate + NADP+ <=> Oxalosuccinate + NADPH + H+ (R01899, EC 1.1.1.42). Catalysed by isocitrate dehydrogenase: ALE3EI_0017. Then: Oxalosuccinate <=> 2-Oxoglutarate + CO2 (R00268, EC 1.1.1.42). Catalysed by isocitrate dehydrogenase: ALE3EI_0017. Alternatively: Isocitrate + NADP+ <=> 2-Oxoglutarate + CO2 + NADPH + H+ (R00267, EC 1.1.1.42). Catalysed by isocitrate dehydrogenase: ALE3EI_0017.

[Further reactions]
  3-Methyl-2-oxobutanoic acid <=> L-Valine. L-Valine + 2-Oxoglutarate <=> 3-Methyl-2-oxobutanoic acid + L-Glutamate (R01214, EC 2.6.1.42). Catalysed by branched-chain amino acid aminotransferase: ALE3EI_1377.
  (S)-3-Methyl-2-oxopentanoic acid <=> L-Isoleucine. L-Isoleucine + 2-Oxoglutarate <=> (S)-3-Methyl-2-oxopentanoic acid + L-Glutamate (R02199, EC 2.6.1.42). Catalysed by branched-chain amino acid aminotransferase: ALE3EI_1377.
  L-Aspartate => 4-Phospho-L-aspartate. ATP + L-Aspartate <=> ADP + 4-Phospho-L-aspartate (R00480, EC 2.7.2.4). Catalysed by aspartate kinase: ALE3EI_1087.
  Links 2-Oxoglutarate + L-Phenylalanine and L-Glutamate + Phenylpyruvate. L-Phenylalanine + 2-Oxoglutarate <=> Phenylpyruvate + L-Glutamate (R00694, EC 2.6.1.1). Catalysed by aspartate aminotransferase: ALE3EI_0250.
  Links 2-Oxoglutarate + L-Tyrosine and L-Glutamate + 3-(4-Hydroxyphenyl)pyruvate. L-Tyrosine + 2-Oxoglutarate <=> 3-(4-Hydroxyphenyl)pyruvate + L-Glutamate (R00734, EC 2.6.1.1). Catalysed by aspartate aminotransferase: ALE3EI_0250.
  2-Oxoglutarate => Succinyl-CoA. 2-Oxoglutarate + CoA + NAD+ <=> Succinyl-CoA + CO2 + NADH + H+ (R08549, EC 1.2.1.105). Catalysed by 2-oxoglutarate dehydrogenase E1 component: ALE3EI_1164; dihydrolipoyl dehydrogenase: ALE3EI_2347, ALE3EI_2504; 2-oxoglutarate dehydrogenase E2 component (dihydrolipoamide succinyltransferase): ALE3EI_1165, ALE3EI_1376, ALE3EI_1745.
  2-Oxoadipate => Glutaryl-CoA. 2-Oxoadipate + CoA + NAD+ <=> Glutaryl-CoA + CO2 + NADH + H+ (R01933, EC 1.2.1.-). Catalysed by dihydrolipoyl dehydrogenase: ALE3EI_2347, ALE3EI_2504; 2-oxoglutarate dehydrogenase E2 component (dihydrolipoamide succinyltransferase): ALE3EI_1165, ALE3EI_1376, ALE3EI_1745.
  Pyruvate => Acetyl-CoA. Pyruvate + CoA + NAD+ <=> Acetyl-CoA + CO2 + NADH + H+ (R00209, EC 1.2.1.104). Catalysed by pyruvate dehydrogenase E1 component subunit alpha: ALE3EI_1433; pyruvate dehydrogenase E1 component subunit beta: ALE3EI_1346; dihydrolipoyl dehydrogenase: ALE3EI_2347, ALE3EI_2504; pyruvate dehydrogenase E2 component (dihydrolipoyllysine-residue acetyltransferase): ALE3EI_1434.
  3-Methyl-2-oxobutanoic acid => 2-Methylpropanoyl-CoA. 3-Methyl-2-oxobutanoic acid + CoA + NAD+ <=> 2-Methylpropanoyl-CoA + CO2 + NADH + H+ (R01210, EC 1.2.1.25). Catalysed by dihydrolipoyl dehydrogenase: ALE3EI_2347, ALE3EI_2504; 2-oxoisovalerate dehydrogenase E1 component: ALE3EI_1378, ALE3EI_2239.
  2-Oxobutanoate <=> (S)-2-Aminobutanoate. (S)-2-Aminobutanoate + 2-Oxoglutarate <=> 2-Oxobutanoate + L-Glutamate (R10991, EC 2.6.1.42). Catalysed by branched-chain amino acid aminotransferase: ALE3EI_1377.
  (S)-3-Methyl-2-oxopentanoic acid => (S)-2-Methylbutanoyl-CoA. (S)-3-Methyl-2-oxopentanoic acid + CoA + NAD+ <=> (S)-2-Methylbutanoyl-CoA + CO2 + NADH + H+ (R03171, EC 1.2.1.25). Catalysed by dihydrolipoyl dehydrogenase: ALE3EI_2347, ALE3EI_2504; 2-oxoisovalerate dehydrogenase E1 component: ALE3EI_1378, ALE3EI_2239.
  Oxaloacetate <=> L-Aspartate. L-Aspartate + 2-Oxoglutarate <=> Oxaloacetate + L-Glutamate (R00355, EC 2.6.1.1). Catalysed by aspartate aminotransferase: ALE3EI_0250.
  4-Methyl-2-oxopentanoate <=> L-Leucine. L-Leucine + 2-Oxoglutarate <=> 4-Methyl-2-oxopentanoate + L-Glutamate (R01090, EC 2.6.1.42). Catalysed by branched-chain amino acid aminotransferase: ALE3EI_1377.
  4-Methyl-2-oxopentanoate => 3-Methylbutanoyl-CoA. 4-Methyl-2-oxopentanoate + CoA + NAD+ <=> 3-Methylbutanoyl-CoA + CO2 + NADH + H+ (R01651, EC 1.2.1.25). Catalysed by dihydrolipoyl dehydrogenase: ALE3EI_2347, ALE3EI_2504; 2-oxoisovalerate dehydrogenase E1 component: ALE3EI_1378, ALE3EI_2239.
  Links 2-Oxo-5-methylthiopentanoic acid and Homomethionine. 2-Oxo-5-methylthiopentanoic acid + L-Amino acid <=> Homomethionine + 2-Oxo acid (R08622, EC 2.6.1.-). Catalysed by branched-chain amino acid aminotransferase: ALE3EI_1377.
  Links 2-Oxo-6-methylthiohexanoic acid and Dihomomethionine. 2-Oxo-6-methylthiohexanoic acid + L-Amino acid <=> Dihomomethionine + 2-Oxo acid (R08626, EC 2.6.1.-). Catalysed by branched-chain amino acid aminotransferase: ALE3EI_1377.

[Modules complete in this genome]
  Citrate cycle, first carbon oxidation, oxaloacetate => 2-oxoglutarate (M00010)
  Citrate cycle, second carbon oxidation, 2-oxoglutarate => oxaloacetate (M00011)
  Pyruvate oxidation, pyruvate => acetyl-CoA (M00307)
